Terpenoid backbone biosynthesis in Secundilactobacillus oryzae JCM 18671
Subsystem of Lactobacillus oryzae JCM 18671 (Tjmoutinho/Lactobacillus), a genome-scale metabolic model of Secundilactobacillus oryzae JCM 18671. It holds 10 reactions and 13 genes.
The model file names no subsystems; reactions are grouped by the subsystem or pathway that their identifiers have in BiGG, VMH, KEGG or MetaCyc, so a group may be only a fragment of its pathway.

reaction | equation | compartment | EC | gene rule | PMID
rxn03908_c: ATP:4-(Cytidine 5'-diphospho)-2-C-methyl-D-erythritol 2-phosphotransferase | ATP + 4--cytidine5-diphospho-2-C-methyl-D-erythritol ⇌ ADP + H+ + 2-phospho-4--cytidine5-diphospho-2-C-methyl-D-erythritol | cytosol | 2.7.1.148 | 1291743_._4_._peg_._748 | -
rxn01607_c: ATP:(R)-mevalonate 5-phosphotransferase | ATP + Mevalonic acid ⇌ ADP + H+ + 5-phosphomevalonate | cytosol | 2.7.1.36 | 1291743_._4_._peg_._1436 or (1291743_._4_._peg_._1140 or 1291743_._4_._peg_._1141) | -
rxn02322_c: ATP:(R)-5-phosphomevalonate phosphotransferase | ATP + H+ + 5-phosphomevalonate ⇌ ADP + 5-diphosphomevalonate | cytosol | 2.7.4.2 | 1291743_._4_._peg_._1433 | -
rxn00829_c: ATP:(R)-5-diphosphomevalonate carboxy-lyase (adding ATP; isopentenyl-diphosphate-forming) | ATP + 5-diphosphomevalonate → ADP + Phosphate + CO2 + Isopentenyldiphosphate | cytosol | 4.1.1.33 | 1291743_._4_._peg_._1434 or 1291743_._4_._peg_._1435 | -
rxn00830_c: Isopentenyl-diphosphate delta3-delta2-isomerase | Isopentenyldiphosphate ⇌ DMAPP | cytosol | 5.3.3.2 | 1291743_._4_._peg_._1432 | -
rxn01213_c: Dimethylallyl-diphosphate:isopentenyl-diphosphate | Isopentenyldiphosphate + DMAPP → PPi + H+ + Geranyldiphosphate | cytosol | 2.5.1.1 | 1291743_._4_._peg_._287 | -
rxn01466_c: Geranyl-diphosphate:isopentenyl-diphosphate geranyltrans-transferase | Isopentenyldiphosphate + Geranyldiphosphate → PPi + H+ + Farnesyldiphosphate | cytosol | 2.5.1.10 | 1291743_._4_._peg_._287 or 1291743_._4_._peg_._287 | -
rxn09345_c: Undecaprenyl diphosphate synthase | 8 Isopentenyldiphosphate + Farnesyldiphosphate ⇌ 8 PPi + 8 H+ + Bactoprenyl diphosphate | cytosol | 2.5.1.31 | 1291743_._4_._peg_._26 or 1291743_._4_._peg_._27 | -
rxn13477_c: (2E,6E)-farnesyl-diphosphate:isopentenyl-diphosphate farnesyltranstransferase (adding 3 isopentenyl units) | 3 Isopentenyldiphosphate + Farnesyldiphosphate → 3 PPi + 3 H+ + all-trans-Hexaprenyl diphosphate | cytosol | 2.5.1.83 | - | -
rxn01500_c: (R)-Mevalonate:NAD+ oxidoreductase (CoA-acetylating) | 2 NAD + CoA + Mevalonic acid ⇌ 2 NADH + 2 H+ + HMG-CoA | cytosol | 1.1.1.88 | 1291743_._4_._peg_._732 or 1291743_._4_._peg_._734 | -